4-hydroxyacetophenone degradation in an organism or community that the file does not name
Subsystem of bsubtilis (hollowjellyfish0405/GEM-Analysis-gapseq-AlphaGEM-Zebrafish), a genome-scale metabolic model of an organism or community that the file does not name. It holds 4 reactions and 9 genes.

1. 4-Hydroxymuconic-semialdehyde:NAD+ oxidoreductase, EC 1.2.1.61
   H2O + NAD + 4-Hydroxymuconic semialdehyde → 2 H+ + NADH + Maleylacetate  (cytosol)
   Genes: sp_O06478_O06478 or sp_O34660_O34660 or sp_P39634_P39634 or sp_P42236_P42236 or sp_P42412_P42412 or sp_P71016_P71016 or sp_P94358_P94358 or sp_P94391_P94391 or sp_P94428_P94428

2. 3-oxoadipate:NAD+ oxidoreductase, EC 1.3.1.32
   H+ + NADH + Maleylacetate → NAD + 3-Oxoadipate  (cytosol)
   Genes: sp_O06478_O06478 or sp_O34660_O34660 or sp_P39634_P39634 or sp_P42236_P42236 or sp_P42412_P42412 or sp_P71016_P71016 or sp_P94358_P94358 or sp_P94391_P94391 or sp_P94428_P94428

3. 3-oxoadipate:NADP+ oxidoreductase, EC 1.3.1.32
   H+ + NADPH + Maleylacetate → NADP + 3-Oxoadipate  (cytosol)
   Genes: sp_O06478_O06478 or sp_O34660_O34660 or sp_P39634_P39634 or sp_P42236_P42236 or sp_P42412_P42412 or sp_P71016_P71016 or sp_P94358_P94358 or sp_P94391_P94391 or sp_P94428_P94428

4. maleylacetate reductase, EC 1.3.1.32
   H+ + NADH + 5-Methylmaleylacetate → NAD + 2-Methyl-3-oxoadipate  (cytosol)
   Genes: sp_O06478_O06478 or sp_O34660_O34660 or sp_P39634_P39634 or sp_P42236_P42236 or sp_P42412_P42412 or sp_P71016_P71016 or sp_P94358_P94358 or sp_P94391_P94391 or sp_P94428_P94428

Genes: sp_O06478_O06478, sp_O34660_O34660, sp_P39634_P39634, sp_P42236_P42236, sp_P42412_P42412, sp_P71016_P71016, sp_P94358_P94358, sp_P94391_P94391, sp_P94428_P94428